One subsystem of GCA_013304445.1 (dienerlab/2026_strain_course), a genome-scale metabolic model of an organism or community that the file does not name: 21 reactions and 21 genes.

- ATP + L-Tyrosine + tRNA(Tyr) <=> PPi + H+ + AMP + L-Tyrosyl-tRNA(Tyr) in the cytosol. L-Tyrosine:tRNA(Tyr) ligase (AMP-forming) (EC 6.1.1.1), encoded by JAAITA010000008_1_96.
- ATP + L-Alanine + tRNA(Ala) <=> PPi + H+ + AMP + L-Alanyl-tRNA in the cytosol. L-Alanine:tRNA(Ala) ligase (AMP-forming) (EC 6.1.1.7), encoded by JAAITA010000008_1_119.
- ATP + L-Arginine + tRNA(Arg) <=> PPi + H+ + AMP + L-Arginyl-tRNA in the cytosol. L-Arginine:tRNA(Arg) ligase (AMP-forming) (EC 6.1.1.19), encoded by JAAITA010000005_1_14.
- ATP + L-Aspartate + tRNA(Asn) => PPi + H+ + AMP + Asp-tRNA(Asn) in the cytosol. L-Aspartate:tRNAAsn ligase (AMP-forming) (EC 6.1.1.23), encoded by JAAITA010000005_1_20.
- ATP + L-Asparagine + tRNA(Asn) <=> PPi + H+ + AMP + Asn-tRNA(Asn) in the cytosol. L-Asparagine:tRNA(Asn) ligase (AMP-forming) (EC 6.1.1.22), encoded by JAAITA010000006_1_24.
- ATP + L-Cysteine + tRNA(Cys) <=> PPi + H+ + AMP + L-Cysteinyl-tRNA(Cys) in the cytosol. L-Cysteine:tRNA(Cys) ligase (AMP-forming) (EC 6.1.1.16), encoded by JAAITA010000001_1_210.
- ATP + L-Glutamine + tRNA(Gln) <=> PPi + H+ + AMP + Gln-tRNA(Gln) in the cytosol. L-Glutamine:tRNA(Gln) ligase (AMP-forming) (EC 6.1.1.18), encoded by JAAITA010000005_1_91.
- ATP + Glycine + tRNA(Gly) => PPi + H+ + AMP + Glycyl-tRNA(Gly) in the cytosol. Glycine:tRNA(Gly) ligase (AMP-forming) (EC 6.1.1.14), encoded by JAAITA010000001_1_102.
- ATP + L-Histidine + tRNA(His) <=> PPi + H+ + AMP + L-Histidyl-tRNA(His) in the cytosol. L-Histidine:tRNA(His) ligase (AMP-forming) (EC 6.1.1.21), encoded by JAAITA010000005_1_21.
- ATP + L-Isoleucine + tRNA(Ile) => PPi + H+ + AMP + L-Isoleucyl-tRNA(Ile) in the cytosol. L-Isoleucine:tRNA(Ile) ligase (AMP-forming) (EC 6.1.1.5), encoded by JAAITA010000003_1_74 or JAAITA010000009_1_100.
- ATP + L-Leucine + tRNA(Leu) <=> PPi + H+ + AMP + L-Leucyl-tRNA in the cytosol. L-Leucine:tRNA(Leu) ligase (AMP-forming) (EC 6.1.1.4), encoded by JAAITA010000003_1_74 or JAAITA010000016_1_52.
- ATP + L-Methionine + tRNA(Met) <=> PPi + H+ + AMP + L-Methionyl-tRNA in the cytosol. L-Methionine:tRNAMet ligase (AMP-forming) (EC 6.1.1.10), encoded by JAAITA010000011_1_20.
- ATP + L-Phenylalanine + tRNA(Phe) <=> PPi + H+ + AMP + L-Phenylalanyl-tRNA(Phe) in the cytosol. L-Phenylalanine:tRNA(Ala) ligase (AMP-forming) (EC 6.1.1.20), encoded by JAAITA010000016_1_44 and JAAITA010000016_1_45.
- ATP + L-Proline + tRNA(Pro) <=> PPi + 2 H+ + AMP + L-Prolyl-tRNA(Pro) in the cytosol. L-Proline:tRNA(Pro) ligase (AMP-forming) (EC 6.1.1.15), encoded by JAAITA010000003_1_28.
- ATP + L-Serine + tRNA(Ser) <=> PPi + 2 H+ + AMP + L-Seryl-tRNA(Ser) in the cytosol. L-Serine:tRNA(Ser) ligase (AMP-forming) (EC 6.1.1.11), encoded by JAAITA010000017_1_27.
- ATP + L-Threonine + tRNA(Thr) <=> PPi + 2 H+ + AMP + L-Threonyl-tRNA(Thr) in the cytosol. L-Threonine:tRNA(Thr) ligase (AMP-forming) (EC 6.1.1.3), encoded by JAAITA010000002_1_114.
- ATP + L-Tryptophan + tRNA(Trp) => PPi + H+ + AMP + L-Tryptophanyl-tRNA(Trp) in the cytosol. L-Tryptophan -tRNA(Trp) ligase (AMP-forming) (EC 6.1.1.2), encoded by JAAITA010000001_1_221.
- ATP + L-Valine + tRNA(Val) <=> PPi + H+ + AMP + L-Valyl-tRNA(Val) in the cytosol. L-Valine:tRNAVal ligase (AMP-forming) (EC 6.1.1.9), encoded by JAAITA010000003_1_74 or JAAITA010000009_1_100 or JAAITA010000016_1_52.
- ATP + L-Aspartate + tRNA(Asp) <=> PPi + H+ + AMP + L-Aspartyl-tRNA(Asp) in the cytosol. L-Aspartate:tRNA(Asp) ligase (AMP-forming) (EC 6.1.1.23), encoded by JAAITA010000005_1_20.
- ATP + L-Glutamate + tRNA-Glu => PPi + H+ + AMP + L-Glutamyl-tRNA-Glu in the cytosol. L-Glutamate:tRNA(Glu) ligase (AMP-forming) (EC 6.1.1.17), encoded by JAAITA010000001_1_303.
- ATP + L-Lysine + tRNA(Lys) <=> PPi + H+ + AMP + L-Lysine-tRNA (Lys) in the cytosol. Lysyl-tRNA synthetase (EC 6.1.1.6), encoded by JAAITA010000009_1_73.

Subsystem: tRNA charging